Citric acid cycle in Escherichia coli O26 H11 str CVM9942
Subsystem of AGORA2 Escherichia coli O26 H11 str CVM9942, a genome-scale metabolic model of Escherichia coli O26 H11 str CVM9942, version 2.01. It holds 25 reactions and 33 genes.

1. aconitase (half-reaction A, Citrate hydro-lyase) (ACONTa), EC 4.2.1.3
   Citrate <-> cis-Aconitate + H2O  (cytosol)
   Genes: BC14_RS27940 or (BC14_RS09795 and BC14_RS09795)
   MetaNetX MNXR443

2. aconitase (half-reaction B, Isocitrate hydro-lyase) (ACONTb), EC 4.2.1.3
   cis-Aconitate + H2O <-> Isocitrate  (cytosol)
   Genes: BC14_RS27940 or (BC14_RS09795 and BC14_RS09795)
   MetaNetX MNXR30609

3. isocitrate dehydrogenase NAD irreversible (ICDHxi)
   Isocitrate + NAD+ -> 2-Oxoglutarate + CO2 + NADH  (cytosol)

4. 2-oxoglutarate dehydrogenase (r0163c), EC 1.2.4.2
   2-Oxoglutarate + H+ + Thiamine diphosphate -> 3-Carboxy-1-hydroxypropyl-ThPP + CO2  (cytosol)
   Genes: 1165949.3.4739_12.peg or 1165949.3.4740_11.peg or 1165949.3.5187_13.peg
   MetaNetX MNXR70375

5. 3-Carboxy-1-hydroxypropyl-ThPP:lipoamide (3CARLPDH), EC 1.2.4.2
   3-Carboxy-1-hydroxypropyl-ThPP + lipoamide <-> S-Succinyldihydrolipoamide + Thiamine diphosphate  (cytosol)
   Genes: 1165949.3.4739_12.peg or 1165949.3.4740_11.peg or 1165949.3.5187_13.peg
   MetaNetX MNXR79613

6. Isocitrate Dehydrogenase (NADP) (ICDHy), EC 1.1.1.42
   Isocitrate + NADP+ -> 2-Oxoglutarate + CO2 + NADPH  (cytosol)
   Genes: 1165949.3.3943_7.peg

7. Isocitrate lyase (ICL), EC 4.1.3.1
   Isocitrate -> glyoxylate + Succinate  (cytosol)
   Genes: 1165949.3.1377_41.peg
   MetaNetX MNXR31733

8. succinate dehydrogenase (SUCD1i)
   FAD + Succinate -> FADH2 + Fumarate  (cytosol)

9. fumarate reductase (FRD2), EC 1.3.99.1
   Fumarate + Menaquinol 8 -> Menaquinone 8 + Succinate  (cytosol)
   Genes: 1165949.3.2496_22.peg or 1165949.3.2498_24.peg or 1165949.3.2499_26.peg
   MetaNetX MNXR26704

10. Malate dehydrogenase (menaquinone 8 as acceptor) (MDH3), EC 1.1.5.4
   L-malate + Menaquinone 8 -> Menaquinol 8 + Oxaloacetate  (cytosol)
   Genes: 1165949.3.1159_40.peg
   MetaNetX MNXR26688

11. Malate Dehydrogenase (MDH), EC 1.1.1.299, 1.1.1.37
   L-malate + NAD+ <-> H+ + NADH + Oxaloacetate  (cytosol)
   Genes: 1165949.3.4438_38.peg or 1165949.3.4563_38.peg
   Rhea 21435; KEGG R00342; MetaNetX MNXR101439

12. Oxaloacetate synthase, reversible (OAASr), EC 2.3.3.1, 2.3.3.3, 4.1.3.7
   Citrate + CoA + H+ <-> Acetyl-CoA + H2O + Oxaloacetate  (cytosol)
   Genes: 1165949.3.4747.peg
   MetaNetX MNXR1298

13. phosphoenolpyruvate carboxykinase (PPCK), EC 4.1.1.49
   ATP + Oxaloacetate -> ADP + CO2 + Phosphoenolpyruvate  (cytosol)

14. succinate dehydrogenase (irreversible) (menaquinone8) (SUCDimq)
   Menaquinone 8 + Succinate -> Fumarate + Menaquinol 8  (cytosol)
   Genes: 1165949.3.4744_33.peg or 1165949.3.4745_29.peg

15. fumarate reductase (FRD3), EC 1.3.99.1
   2-Demethylmenaquinol 8 + Fumarate -> 2-Demethylmenaquinone 8 + Succinate  (cytosol)
   Genes: 1165949.3.2496_22.peg or 1165949.3.2498_24.peg or 1165949.3.2499_26.peg
   MetaNetX MNXR69006

16. succinate dehydrogenase (irreversible) (SUCDi), EC 1.3.5.2
   Ubiquinone-8 + Succinate -> Fumarate + Ubiquinol-8  (cytosol)
   Genes: 1165949.3.4744_33.peg or 1165949.3.4745_29.peg
   MetaNetX MNXR69008

17. fumarate reductase (FRD7), EC 1.3.99.1
   Fumarate + Ubiquinol-8 -> Ubiquinone-8 + Succinate  (cytosol)

18. succinyl-CoA synthetase (ADP-forming) (SUCOAS), EC 6.2.1.5
   ATP + CoA + Succinate <-> ADP + phosphate + Succinyl-CoA  (cytosol)
   Genes: 1165949.3.4737_20.peg or 1165949.3.4738_21.peg
   MetaNetX MNXR4958

19. succinyl-CoA:enzyme N6-(dihydrolipoyl)lysine S-succinyltransferase, irreversible (r0556ci)
   dihydrolipoamide + Succinyl-CoA -> S-Succinyldihydrolipoamide + CoA  (cytosol)
   Genes: 1165949.3.4739_12.peg or 1165949.3.4740_11.peg or 1165949.3.5187_13.peg

20. Fumarase (FUM), EC 4.2.1.2
   Fumarate + H2O <-> L-malate  (cytosol)
   Genes: 1165949.3.2179_34.peg or 1165949.3.3789_36.peg or 1165949.3.3790_34.peg or 1165949.3.569_36.peg
   Rhea 12463; KEGG R01082; MetaNetX MNXR99705

21. (S)-Malate:FAD oxidoreductase, irreversible (MALFADOi)
   FAD + L-malate -> FADH2 + Oxaloacetate  (cytosol)
   Genes: BC14_RS06045

22. Malate dehydrogenase (ubiquinone 8 as acceptor) (MDH2), EC 1.1.5.4
   L-malate + Ubiquinone-8 -> Oxaloacetate + Ubiquinol-8  (cytosol)
   Genes: 1165949.3.1159_40.peg
   MetaNetX MNXR69427

23. malic enzyme (NAD) (ME1), EC 1.1.1.38
   L-malate + NAD+ -> CO2 + NADH + Pyruvate  (cytosol)
   Genes: BC14_RS26975
   MetaNetX MNXR3470

24. Citrate Lyase (CITL), EC 4.1.3.6
   Citrate -> Acetate + Oxaloacetate  (cytosol)
   Genes: BC14_RS08050 or BC14_RS08045 or BC14_RS08055
   Rhea 10763; KEGG R00362; MetaNetX MNXR96731

25. succinate dehyrdogenase (SUCD4), EC 1.3.99.1
   FADH2 + Ubiquinone-8 <-> FAD + Ubiquinol-8  (cytosol)
   Genes: ((BC14_RS25645 or BC14_RS13260) and (BC14_RS25640 or BC14_RS13265)) or BC14_RS25655 or BC14_RS25650
   MetaNetX MNXR84240

Genes: 1165949.3.4739_12.peg, 1165949.3.4740_11.peg, 1165949.3.5187_13.peg, BC14_RS27940, BC14_RS09795, BC14_RS08050, BC14_RS08045, BC14_RS08055, 1165949.3.2496_22.peg, 1165949.3.2498_24.peg, 1165949.3.2499_26.peg, 1165949.3.2179_34.peg, 1165949.3.3789_36.peg, 1165949.3.3790_34.peg, 1165949.3.569_36.peg, 1165949.3.3943_7.peg, 1165949.3.1377_41.peg, BC14_RS06045, 1165949.3.4438_38.peg, 1165949.3.4563_38.peg, 1165949.3.1159_40.peg, BC14_RS26975, 1165949.3.4747.peg, BC14_RS25645, BC14_RS13260, BC14_RS25640, BC14_RS13265, BC14_RS25655, BC14_RS25650, 1165949.3.4744_33.peg, 1165949.3.4745_29.peg, 1165949.3.4737_20.peg, 1165949.3.4738_21.peg